SRR9219989.asm1 (Gibbons-Lab/2021_microbiome_course_data): Glyoxylate and dicarboxylate metabolism
Organism: an organism or community that the file does not name
5 reactions and 12 genes.
The model file names no subsystems; reactions are grouped by the subsystem or pathway that their identifiers have in BiGG, VMH, KEGG or MetaCyc, so a group may be only a fragment of its pathway.

- 4 Hydroxy 2 oxoglutarate <=> Glyoxylate + Pyruvate in the cytosol. 2-dehydro-3-deoxy-phosphogluconate aldolase (EC 4.1.3.16, 4.1.3.42), encoded by k141_144_8 or k141_192_234.
- Glyoxylate + H2O + Nicotinamide adenine dinucleotide => 2 H+ + Nicotinamide adenine dinucleotide - reduced + Oxalate in the cytosol. Glyoxylate oxidase, encoded by k141_87_7.
- Glycolate + O2 => Glyoxylate + Hydrogen peroxide in the cytosol. Glycolate oxidase (EC 1.1.3.15), encoded by k141_64_36 or (k141_64_34 and k141_64_35) or (k141_64_34 and k141_64_35 and k141_64_36).
- (R)-3-Hydroxybutyryl-CoA <=> Crotonoyl-CoA + H2O in the cytosol. (3R)-3-Hydroxybutanoyl-CoA hydro-lyase (EC 4.2.1.55), encoded by k141_4_101 or k141_4_57 or k141_4_58 or k141_61_72.
- 2-Hydroxy-3-oxopropanoate + H+ + Nicotinamide adenine dinucleotide phosphate - reduced => (R)-Glycerate + Nicotinamide adenine dinucleotide phosphate in the cytosol. Tartronate semialdehyde reductase (NADP), encoded by k141_221_55 or k141_72_20.

Genes: k141_144_8, k141_192_234, k141_87_7, k141_64_36, k141_64_34, k141_64_35, k141_4_101, k141_4_57, k141_4_58, k141_61_72, k141_221_55, k141_72_20